D-Alanine metabolism in Planococcus faecalis
Subsystem of 1598147.0 (lanl/friendlyNets), a genome-scale metabolic model of Planococcus faecalis. It holds 3 reactions and 3 genes.
The model file names no subsystems; reactions are grouped by the subsystem or pathway that their identifiers have in BiGG, VMH, KEGG or MetaCyc, so a group may be only a fragment of its pathway.

1. alanine racemase, EC 5.1.1.1
   L-Alanine ⇌ D-Alanine  (cytosol)
   Genes: WP_058386378.1

2. D-Alanine:2-oxoglutarate aminotransferase, EC 2.6.1.21
   D-Alanine + 2-Oxoglutarate ⇌ D-Glutamate + Pyruvate  (cytosol)
   Genes: WP_071154610.1

3. D-AlanineD-Alanine ligase (ADP-forming), EC 6.3.2.4
   ATP + 2 D-Alanine → ADP + Phosphate + H+ + Ala-Ala  (cytosol)
   Genes: WP_071153529.1

Genes: WP_071154610.1, WP_058386378.1, WP_071153529.1